L-ornithine biosynthesis II in Bifidobacterium adolescentis ATCC 15703
Subsystem of Generated by homology with MetaCyc database (JunGeng/Microbiota-D3), a genome-scale metabolic model of Bifidobacterium adolescentis ATCC 15703. It holds 3 reactions and 3 genes.

1. ornithine aminotransferase;ornithine delta-transaminase;ornithine delta-aminotransferase;ornithine-delta-aminotransferase, EC 2.6.1.13
   2-oxoglutarate + L-ornithine <-> L-glutamate + L-glutamate-5-semialdehyde  (system)
   Genes: BAD_RS04935
   Rhea 25160; KEGG R00667

2. glutamate 5-kinase;gamma-glutamyl kinase, EC 2.7.2.11
   ATP + L-glutamate -> ADP + gamma-L-glutamyl 5-phosphate  (system)
   Genes: proB
   Rhea 14878; KEGG R00239

3. glutamate-5-semialdehyde dehydrogenase;gamma-glutamyl phosphate reductase, EC 1.2.1.41
   gamma-L-glutamyl 5-phosphate + NADPH + H+ -> L-glutamate-5-semialdehyde + NADP+ + phosphate  (system)
   Genes: WP_113736410.1
   Rhea 19543; KEGG R03313